Metabolic pathways - Escherichia coli O83:H1 NRG 857C (AIEC) (part 4 of 10)
KEGG pathway eln01100
Organism: Escherichia coli O83:H1 NRG 857C (AIEC) (Prokaryotes > Bacteria > Enterobacteria > Escherichia)
Projected from a reference pathway through KEGG orthologs, so not all of it need apply to this organism.

Tryptophan biosynthesis, chorismate => tryptophan (module M00023, complete in this genome):
5) Indoleglycerol phosphate <=> L-Tryptophan. L-Serine + Indoleglycerol phosphate <=> L-Tryptophan + D-Glyceraldehyde 3-phosphate + H2O (R02722, EC 4.2.1.20). Catalysed by tryptophan synthase alpha chain: trpA (NRG857_06470); tryptophan synthase beta chain: NRG857_06475.

De novo pyrimidine biosynthesis, glutamine (+ PRPP) => UMP (module M00051, complete in this genome):
1) L-Glutamine <=> Carbamoyl phosphate. 2 ATP + L-Glutamine + HCO3- + H2O <=> 2 ADP + Orthophosphate + L-Glutamate + Carbamoyl phosphate (R00575, EC 6.3.5.5). Catalysed by carbamoyl-phosphate synthase large subunit: carB (NRG857_00175); carbamoyl-phosphate synthase small subunit: NRG857_00170.
2) Carbamoyl phosphate <=> N-Carbamoyl-L-aspartate. Carbamoyl phosphate + L-Aspartate <=> Orthophosphate + N-Carbamoyl-L-aspartate (R01397, EC 2.1.3.2). Catalysed by aspartate carbamoyltransferase catalytic subunit: pyrB (NRG857_21595); aspartate carbamoyltransferase regulatory subunit: NRG857_21590.
3) N-Carbamoyl-L-aspartate <=> (S)-Dihydroorotate. (S)-Dihydroorotate + H2O <=> N-Carbamoyl-L-aspartate (R01993, EC 3.5.2.3). Catalysed by dihydroorotase: NRG857_05120.
4) (S)-Dihydroorotate <=> Orotate. (S)-Dihydroorotate + Quinone <=> Orotate + Hydroquinone (R01868, EC 1.3.5.2). Catalysed by dihydroorotate dehydrogenase: NRG857_04290.
5) Orotate + 5-Phospho-alpha-D-ribose 1-diphosphate <=> Orotidine 5'-phosphate. Orotidine 5'-phosphate + Diphosphate <=> Orotate + 5-Phospho-alpha-D-ribose 1-diphosphate (R01870, EC 2.4.2.10). Catalysed by orotate phosphoribosyltransferase: pyrE (NRG857_18105).
6) Orotidine 5'-phosphate <=> UMP. Orotidine 5'-phosphate <=> UMP + CO2 (R00965, EC 4.1.1.23). Catalysed by orotidine-5'-phosphate decarboxylase: NRG857_06585.

Glyoxylate cycle (module M00012, complete in this genome):
1) Acetyl-CoA + Oxaloacetate <=> Citrate. Reaction R00351 (gltA, NRG857_01630), as in step 1 of module M00009.
2) Citrate <=> cis-Aconitate. Reaction R01325 (NRG857_03425, NRG857_06560, NRG857_00615), as in step 2 of module M00009.
3) cis-Aconitate <=> Isocitrate. Reaction R01900 (NRG857_03425, NRG857_06560, NRG857_00615), as in step 2 of module M00009.
4) Isocitrate <=> Glyoxylate. Isocitrate <=> Succinate + Glyoxylate (R00479, EC 4.1.3.1). Catalysed by isocitrate/methylisocitrate lyase: NRG857_20015.
5) Acetyl-CoA + Glyoxylate <=> (S)-Malate. (S)-Malate + CoA <=> Acetyl-CoA + H2O + Glyoxylate (R00472, EC 2.3.3.9). Catalysed by malate synthase: NRG857_14730, NRG857_20010.
6) (S)-Malate <=> Oxaloacetate. Reaction R00342 (NRG857_16015), as in step 10 of module M00009.

Und-P-alpha-L-Ara4N biosynthesis, UDP-Glc => UDP-L-Ara4FN => Und-P-alpha-L-Ara4N (module M00761, complete in this genome):
1) UDP-glucose <=> UDP-glucuronate. UDP-glucose + H2O + 2 NAD+ <=> UDP-glucuronate + 2 NADH + 2 H+ (R00286, EC 1.1.1.22). Catalysed by UDPglucose 6-dehydrogenase: NRG857_10340.
2) UDP-glucuronate <=> UDP-L-Ara4O. UDP-glucuronate + NAD+ <=> UDP-L-Ara4O + CO2 + NADH + H+ (R07658, EC 1.1.1.305). Catalysed by UDP-4-amino-4-deoxy-L-arabinose formyltransferase / UDP-glucuronic acid dehydrogenase (UDP-4-keto-hexauronic acid decarboxylating): NRG857_11435.
3) UDP-L-Ara4O <=> UDP-L-Ara4N. UDP-L-Ara4O + L-Glutamate <=> UDP-L-Ara4N + 2-Oxoglutarate (R07659, EC 2.6.1.87). Catalysed by UDP-4-amino-4-deoxy-L-arabinose-oxoglutarate aminotransferase: NRG857_11425.
4) UDP-L-Ara4N <=> UDP-L-Ara4FN. 10-Formyltetrahydrofolate + UDP-L-Ara4N <=> Tetrahydrofolate + UDP-L-Ara4FN (R07660, EC 2.1.2.13). Catalysed by UDP-4-amino-4-deoxy-L-arabinose formyltransferase / UDP-glucuronic acid dehydrogenase (UDP-4-keto-hexauronic acid decarboxylating): NRG857_11435.
5) UDP-L-Ara4FN <=> Undecaprenyl phosphate alpha-L-Ara4FN. UDP-L-Ara4FN + di-trans,poly-cis-Undecaprenyl phosphate <=> Undecaprenyl phosphate alpha-L-Ara4FN + UDP (R07661, EC 2.4.2.53). Catalysed by undecaprenyl-phosphate 4-deoxy-4-formamido-L-arabinose transferase: NRG857_11430.
6) Undecaprenyl phosphate alpha-L-Ara4FN <=> Undecaprenyl phosphate alpha-L-Ara4N. Undecaprenyl phosphate alpha-L-Ara4FN + H2O <=> Undecaprenyl phosphate alpha-L-Ara4N + Formate (R07662, EC 3.5.1.-). Catalysed by undecaprenyl phosphate-alpha-L-ara4FN deformylase: NRG857_11440.

Pyrimidine deoxyribonucleotide biosynthesis, UDP => dTTP (module M00938, complete in this genome):
1) UDP <=> dUDP. Reaction R02018 (NRG857_11330, NRG857_13105, nrdB, nrdF), as in step 7 of module M00053.
2) dUDP <=> dUTP. Reaction R02331 (ndk), as in step 8 of module M00053.
3) dUTP <=> dUMP. dUTP + H2O <=> dUMP + Diphosphate (R02100, EC 3.6.1.23). Catalysed by dUTP diphosphatase: dut (NRG857_18095).
4) dUMP <=> dTMP. dUMP + 5,10-Methylenetetrahydrofolate <=> Dihydrofolate + dTMP (R02101, EC 2.1.1.45). Catalysed by thymidylate synthase: thyA (NRG857_13965).
5) dTMP <=> dTDP. ATP + dTMP <=> ADP + dTDP (R02094, EC 2.7.4.9). Catalysed by dTMP kinase: tmk (NRG857_05295).
6) dTDP <=> dTTP. ATP + dTDP <=> ADP + dTTP (R02093, EC 2.7.4.6). Catalysed by nucleoside-diphosphate kinase: ndk.

Adenine ribonucleotide degradation, AMP => Urate (module M00958, complete in this genome):
1) AMP <=> IMP. Reaction R00181. No gene is listed for this step.
2) IMP <=> Inosine. IMP + H2O <=> Inosine + Orthophosphate (R01126, EC 3.1.3.5, 3.1.3.-). Catalysed by 5'-nucleotidase: NRG857_03000; 5'/3'-nucleotidase: surE (NRG857_13450); 5'-nucleotidase / UDP-sugar diphosphatase: ushA (NRG857_02275); GMP/IMP 5'-nucleotidase: NRG857_16825.
3) From the substrate of step 1: AMP <=> Adenosine. AMP + H2O <=> Adenosine + Orthophosphate (R00183, EC 3.1.3.5). Catalysed by 5'-nucleotidase: NRG857_03000; 5'/3'-nucleotidase: surE; 5'-nucleotidase / UDP-sugar diphosphatase: ushA.
4) Adenosine <=> Inosine. Adenosine + H2O <=> Inosine + Ammonia (R01560, EC 3.5.4.4). Catalysed by adenosine deaminase: NRG857_08130; purine-nucleoside/S-methyl-5'-thioadenosine phosphorylase / adenosine deaminase: NRG857_12890.
5) Inosine <=> Hypoxanthine. Inosine + Orthophosphate <=> Hypoxanthine + alpha-D-Ribose 1-phosphate (R01863, EC 2.4.2.1). Catalysed by purine-nucleoside phosphorylase: NRG857_12065; purine-nucleoside phosphorylase: deoD (NRG857_22170); purine-nucleoside/S-methyl-5'-thioadenosine phosphorylase / adenosine deaminase: NRG857_12890; purine/pyrimidine-nucleoside phosphorylase: NRG857_01825.
6) Hypoxanthine <=> Xanthine. Hypoxanthine + NAD+ + H2O <=> Xanthine + NADH + H+ (R01768, EC 1.17.1.4). Catalysed by xanthine dehydrogenase molybdenum-binding subunit: NRG857_14065; xanthine dehydrogenase FAD-binding subunit: NRG857_14070; xanthine dehydrogenase iron-sulfur-binding subunit: NRG857_14075.
7) Xanthine <=> Urate. Xanthine + NAD+ + H2O <=> Urate + NADH + H+ (R02103, EC 1.17.1.4). Catalysed by xanthine dehydrogenase molybdenum-binding subunit: NRG857_14065; xanthine dehydrogenase FAD-binding subunit: NRG857_14070; xanthine dehydrogenase iron-sulfur-binding subunit: NRG857_14075.

Ornithine biosynthesis, glutamate => ornithine (module M00028, complete in this genome):
1) L-Glutamate <=> N-Acetyl-L-glutamate. Acetyl-CoA + L-Glutamate <=> CoA + N-Acetyl-L-glutamate (R00259, EC 2.3.1.1). Catalysed by amino-acid N-acetyltransferase: NRG857_13920.
2) N-Acetyl-L-glutamate <=> N-Acetyl-L-glutamate 5-phosphate. ATP + N-Acetyl-L-glutamate <=> ADP + N-Acetyl-L-glutamate 5-phosphate (R02649, EC 2.7.2.8). Catalysed by acetylglutamate kinase: NRG857_19780.
3) N-Acetyl-L-glutamate 5-phosphate <=> N-Acetyl-L-glutamate 5-semialdehyde. N-Acetyl-L-glutamate 5-semialdehyde + Orthophosphate + NADP+ <=> N-Acetyl-L-glutamate 5-phosphate + NADPH + H+ (R03443, EC 1.2.1.38). Catalysed by N-acetyl-gamma-glutamyl-phosphate reductase: argC (NRG857_19775).
4) N-Acetyl-L-glutamate 5-semialdehyde <=> N-Acetylornithine. N-Acetylornithine + 2-Oxoglutarate <=> N-Acetyl-L-glutamate 5-semialdehyde + L-Glutamate (R02283, EC 2.6.1.11). Catalysed by acetylornithine/N-succinyldiaminopimelate aminotransferase: argD.
5) N-Acetylornithine <=> L-Ornithine. N-Acetylornithine + H2O <=> Acetate + L-Ornithine (R00669, EC 3.5.1.16). Catalysed by acetylornithine deacetylase: NRG857_19770.

Guanine ribonucleotide biosynthesis, IMP => GDP,GTP (module M00050, complete in this genome):
1) IMP <=> Xanthosine 5'-phosphate. IMP + NAD+ + H2O <=> Xanthosine 5'-phosphate + NADH + H+ (R01130, EC 1.1.1.205). Catalysed by IMP dehydrogenase: NRG857_12465.
2) Xanthosine 5'-phosphate <=> GMP. ATP + Xanthosine 5'-phosphate + Ammonia <=> AMP + Diphosphate + GMP (R01230, EC 6.3.5.2). Catalysed by GMP synthase (glutamine-hydrolysing): guaA (NRG857_12460). Alternatively: ATP + Xanthosine 5'-phosphate + L-Glutamine + H2O <=> AMP + Diphosphate + GMP + L-Glutamate (R01231, EC 6.3.5.2). Catalysed by GMP synthase (glutamine-hydrolysing): guaA.
3) GMP <=> GDP. ATP + GMP <=> ADP + GDP (R00332, EC 2.7.4.8). Catalysed by guanylate kinase: gmk (NRG857_18135).
4) GDP <=> GTP. ATP + GDP <=> ADP + GTP (R00330, EC 2.7.4.6). Catalysed by nucleoside-diphosphate kinase: ndk.

Pyrimidine ribonucleotide biosynthesis, UMP => UDP/UTP,CDP/CTP (module M00052, complete in this genome):
1) UMP <=> UDP. ATP + UMP <=> ADP + UDP (R00158, EC 2.7.4.22). Catalysed by uridylate kinase: pyrH (NRG857_00875).
2) UDP <=> UTP. ATP + UDP <=> ADP + UTP (R00156, EC 2.7.4.6). Catalysed by nucleoside-diphosphate kinase: ndk.
3) UTP <=> CTP. ATP + UTP + Ammonia <=> ADP + Orthophosphate + CTP (R00571, EC 6.3.4.2). Catalysed by CTP synthase: pyrG (NRG857_13610). Alternatively: ATP + UTP + L-Glutamine + H2O <=> ADP + Orthophosphate + CTP + L-Glutamate (R00573, EC 6.3.4.2). Catalysed by CTP synthase: pyrG.
4) CTP <=> CDP. ATP + CDP <=> ADP + CTP (R00570, EC 2.7.4.6). Catalysed by nucleoside-diphosphate kinase: ndk.

Glucuronate degradation, glucuronate => pyruvate + glyceraldehyde-3P (module M00061, complete in this genome):
1) D-Glucuronate <=> D-Fructuronate (R01482, EC 5.3.1.12). Catalysed by glucuronate isomerase: NRG857_15390.
2) D-Fructuronate <=> D-Mannonate. D-Mannonate + NAD+ <=> D-Fructuronate + NADH + H+ (R02454, EC 1.1.1.57). Catalysed by fructuronate reductase: NRG857_07640, NRG857_21805.
3) D-Mannonate <=> 2-Dehydro-3-deoxy-D-gluconate. D-Mannonate <=> 2-Dehydro-3-deoxy-D-gluconate + H2O (R05606, EC 4.2.1.8). Catalysed by mannonate dehydratase: NRG857_21800; mannonate dehydratase: NRG857_07915, NRG857_19790.
4) 2-Dehydro-3-deoxy-D-gluconate <=> 2-Dehydro-3-deoxy-6-phospho-D-gluconate. ATP + 2-Dehydro-3-deoxy-D-gluconate <=> ADP + 2-Dehydro-3-deoxy-6-phospho-D-gluconate (R01541, EC 2.7.1.45). Catalysed by 2-dehydro-3-deoxygluconokinase: NRG857_17520.
5) 2-Dehydro-3-deoxy-6-phospho-D-gluconate <=> Pyruvate + D-Glyceraldehyde 3-phosphate. 2-Dehydro-3-deoxy-6-phospho-D-gluconate <=> D-Glyceraldehyde 3-phosphate + Pyruvate (R05605, EC 4.1.2.14). Catalysed by 2-dehydro-3-deoxyphosphogluconate aldolase / (4S)-4-hydroxy-2-oxoglutarate aldolase: NRG857_09270.

ADP-LDmanHep biosynthesis, sedoheptulose-7P => ADP-LDmanHep (module M00064, complete in this genome):
1) Sedoheptulose 7-phosphate <=> D-glycero-beta-D-manno-Heptose 7-phosphate (R05645, EC 5.3.1.28). Catalysed by D-sedoheptulose 7-phosphate isomerase: gmhA (NRG857_01225).
2) D-glycero-beta-D-manno-Heptose 7-phosphate <=> D-glycero-beta-D-manno-Heptose 1,7-bisphosphate. ATP + D-glycero-beta-D-manno-Heptose 7-phosphate <=> ADP + D-glycero-beta-D-manno-Heptose 1,7-bisphosphate (R05646, EC 2.7.1.167). Catalysed by D-beta-D-heptose 7-phosphate kinase / D-beta-D-heptose 1-phosphate adenosyltransferase: NRG857_15200.
3) D-glycero-beta-D-manno-Heptose 1,7-bisphosphate <=> D-glycero-beta-D-manno-Heptose 1-phosphate. D-glycero-beta-D-manno-Heptose 1,7-bisphosphate + H2O <=> D-glycero-beta-D-manno-Heptose 1-phosphate + Orthophosphate (R05647, EC 3.1.3.82). Catalysed by D-glycero-D-manno-heptose 1,7-bisphosphate phosphatase: NRG857_01025.
4) D-glycero-beta-D-manno-Heptose 1-phosphate <=> ADP-D-glycero-beta-D-manno-heptose. ATP + D-glycero-beta-D-manno-Heptose 1-phosphate <=> Diphosphate + ADP-D-glycero-beta-D-manno-heptose (R05644, EC 2.7.7.70). Catalysed by D-beta-D-heptose 7-phosphate kinase / D-beta-D-heptose 1-phosphate adenosyltransferase: NRG857_15200.
5) ADP-D-glycero-beta-D-manno-heptose <=> ADP-L-glycero-beta-D-manno-heptose (R05176, EC 5.1.3.20). Catalysed by ADP-L-glycero-D-manno-heptose 6-epimerase: rfaD (NRG857_18000).

NAD biosynthesis, aspartate => quinolinate => NAD (module M00115, complete in this genome):
1) L-Aspartate <=> Iminoaspartate. L-Aspartate + Oxygen <=> Iminoaspartate + Hydrogen peroxide (R00481, EC 1.4.3.16). Catalysed by L-aspartate oxidase: NRG857_12785.
2) Iminoaspartate <=> Quinolinate. Quinolinate + 2 H2O + Orthophosphate <=> Iminoaspartate + Glycerone phosphate (R04292, EC 2.5.1.72). Catalysed by quinolinate synthase: NRG857_03315.
3) Quinolinate <=> Nicotinate D-ribonucleotide. Nicotinate D-ribonucleotide + Diphosphate + CO2 <=> Quinolinate + 5-Phospho-alpha-D-ribose 1-diphosphate (R03348, EC 2.4.2.19). Catalysed by nicotinate-nucleotide pyrophosphorylase (carboxylating): NRG857_00545.
4) Nicotinate D-ribonucleotide <=> Deamino-NAD+. ATP + Nicotinate D-ribonucleotide <=> Diphosphate + Deamino-NAD+ (R03005, EC 2.7.7.1, 2.7.7.18). Catalysed by nicotinate-nucleotide adenylyltransferase: nadD (NRG857_02910); HTH-type transcriptional regulator, transcriptional repressor of NAD biosynthesis genes: NRG857_22200.
5) Deamino-NAD+ <=> NAD+. ATP + Deamino-NAD+ + Ammonia <=> AMP + Diphosphate + NAD+ (R00189, EC 6.3.1.5). Catalysed by NAD+ synthase: nadE (NRG857_08715).

Pantothenate biosynthesis, valine/L-aspartate => pantothenate (module M00119, complete in this genome):
1) L-Valine <=> 3-Methyl-2-oxobutanoic acid. Reaction R01214 (NRG857_18730), as in step 5 of module M00019.
2) 3-Methyl-2-oxobutanoic acid <=> 2-Dehydropantoate. 5,10-Methylenetetrahydrofolate + 3-Methyl-2-oxobutanoic acid + H2O <=> Tetrahydrofolate + 2-Dehydropantoate (R01226, EC 2.1.2.11). Catalysed by 3-methyl-2-oxobutanoate hydroxymethyltransferase: panB (NRG857_00695).
3) 2-Dehydropantoate <=> (R)-Pantoate. (R)-Pantoate + NADP+ <=> 2-Dehydropantoate + NADPH + H+ (R02472, EC 1.1.1.169). Catalysed by 2-dehydropantoate 2-reductase: NRG857_02000.
4) New starting compound: L-Aspartate <=> beta-Alanine. L-Aspartate <=> beta-Alanine + CO2 (R00489, EC 4.1.1.11, 4.1.1.15). Catalysed by aspartate 1-decarboxylase: NRG857_00680; glutamate decarboxylase: NRG857_07375, NRG857_17475.
5) (R)-Pantoate + beta-Alanine <=> Pantothenate. ATP + (R)-Pantoate + beta-Alanine <=> AMP + Diphosphate + Pantothenate (R02473, EC 6.3.2.1). Catalysed by pantoate--beta-alanine ligase: panC (NRG857_00690).

Coenzyme A biosynthesis, pantothenate => CoA (module M00120, complete in this genome):
1) Pantothenate <=> D-4'-Phosphopantothenate. ATP + Pantothenate <=> ADP + D-4'-Phosphopantothenate (R03018, EC 2.7.1.33). Catalysed by type I pantothenate kinase: NRG857_19855.
2) D-4'-Phosphopantothenate <=> (R)-4'-Phosphopantothenoyl-L-cysteine. CTP + D-4'-Phosphopantothenate + L-Cysteine <=> CMP + Diphosphate + (R)-4'-Phosphopantothenoyl-L-cysteine (R04231, EC 6.3.2.5). Catalysed by phosphopantothenoylcysteine decarboxylase / phosphopantothenate---cysteine ligase: NRG857_18090.
3) (R)-4'-Phosphopantothenoyl-L-cysteine <=> Pantetheine 4'-phosphate. (R)-4'-Phosphopantothenoyl-L-cysteine <=> Pantetheine 4'-phosphate + CO2 (R03269, EC 4.1.1.36). Catalysed by phosphopantothenoylcysteine decarboxylase / phosphopantothenate---cysteine ligase: NRG857_18090.
4) Pantetheine 4'-phosphate <=> Dephospho-CoA. ATP + Pantetheine 4'-phosphate <=> Diphosphate + Dephospho-CoA (R03035, EC 2.7.7.3). Catalysed by pantetheine-phosphate adenylyltransferase: coaD (NRG857_18065).
5) Dephospho-CoA <=> CoA. ATP + Dephospho-CoA <=> ADP + CoA (R00130, EC 2.7.1.24). Catalysed by dephospho-CoA kinase: coaE (NRG857_00520).

Biotin biosynthesis, pimeloyl-ACP/CoA => biotin (module M00123, complete in this genome):
1) Pimeloyl-[acyl-carrier protein] <=> 8-Amino-7-oxononanoate. Pimeloyl-[acyl-carrier protein] + L-Alanine <=> 8-Amino-7-oxononanoate + Acyl-carrier protein + CO2 (R10124, EC 2.3.1.47). Catalysed by 8-amino-7-oxononanoate synthase: NRG857_03455.
2) New starting compound: Pimeloyl-CoA <=> 8-Amino-7-oxononanoate. Pimeloyl-CoA + L-Alanine <=> 8-Amino-7-oxononanoate + CoA + CO2 (R03210, EC 2.3.1.47). Catalysed by 8-amino-7-oxononanoate synthase: NRG857_03455.
3) 8-Amino-7-oxononanoate <=> 7,8-Diaminononanoate. S-Adenosyl-L-methionine + 8-Amino-7-oxononanoate <=> S-Adenosyl-4-methylthio-2-oxobutanoate + 7,8-Diaminononanoate (R03231, EC 2.6.1.62). Catalysed by adenosylmethionine---8-amino-7-oxononanoate aminotransferase: NRG857_03445.
4) 7,8-Diaminononanoate <=> Dethiobiotin. ATP + 7,8-Diaminononanoate + CO2 <=> ADP + Orthophosphate + Dethiobiotin (R03182, EC 6.3.3.3). Catalysed by dethiobiotin synthetase: bioD (NRG857_03465), NRG857_07980.
5) Dethiobiotin <=> Biotin. Dethiobiotin + Sulfur donor + 2 S-Adenosyl-L-methionine + 2 e- + 2 H+ <=> Biotin + 2 L-Methionine + 2 5'-Deoxyadenosine (R01078, EC 2.8.1.6). Catalysed by biotin synthase: NRG857_03450.

Ascorbate degradation, ascorbate => D-xylulose-5P (module M00550, complete in this genome):
1) Ascorbate <=> L-Ascorbate 6-phosphate. Protein N(pi)-phospho-L-histidine + Ascorbate <=> Protein histidine + L-Ascorbate 6-phosphate (R07671, EC 2.7.1.194). Catalysed by ascorbate PTS system EIIA or EIIAB component: NRG857_21320; ascorbate PTS system EIIB component: NRG857_21315; ascorbate PTS system EIIC component: ulaA (NRG857_21310).
2) L-Ascorbate 6-phosphate <=> 3-Dehydro-L-gulonate 6-phosphate. L-Ascorbate 6-phosphate + H2O <=> 3-Dehydro-L-gulonate 6-phosphate (R07677, EC 3.1.1.-). Catalysed by L-ascorbate 6-phosphate lactonase: NRG857_21305.
3) 3-Dehydro-L-gulonate 6-phosphate <=> L-Xylulose 5-phosphate. 3-Dehydro-L-gulonate 6-phosphate + H+ <=> L-Xylulose 5-phosphate + CO2 (R07125, EC 4.1.1.85). Catalysed by 3-dehydro-L-gulonate-6-phosphate decarboxylase: sgbH (NRG857_17835), ulaD (NRG857_21325).
4) L-Xylulose 5-phosphate <=> L-Ribulose 5-phosphate. L-Ribulose 5-phosphate <=> L-Xylulose 5-phosphate (R03244, EC 5.1.3.22). Catalysed by L-ribulose-5-phosphate 3-epimerase: NRG857_17840, NRG857_21330.
5) L-Ribulose 5-phosphate <=> D-Xylulose 5-phosphate (R05850, EC 5.1.3.4). Catalysed by L-ribulose-5-phosphate 4-epimerase: araD (NRG857_00315), sgbE (NRG857_17845), sgaE (NRG857_21335).

Galactonate degradation, De Ley-Doudoroff pathway, galactonate => glycerate-3P (module M00552, complete in this genome):
1) D-Galactonate <=> 2-Dehydro-3-deoxy-D-galactonate. D-Galactonate <=> 2-Dehydro-3-deoxy-D-galactonate + H2O (R03033, EC 4.2.1.6). Catalysed by galactonate dehydratase: NRG857_18390.
2) 2-Dehydro-3-deoxy-D-galactonate <=> 2-Dehydro-3-deoxy-6-phospho-D-galactonate. ATP + 2-Dehydro-3-deoxy-D-galactonate <=> ADP + 2-Dehydro-3-deoxy-6-phospho-D-galactonate (R03387, EC 2.7.1.58). Catalysed by 2-dehydro-3-deoxygalactonokinase: NRG857_18400, NRG857_19130.
3) 2-Dehydro-3-deoxy-6-phospho-D-galactonate <=> D-Glyceraldehyde 3-phosphate. 2-Dehydro-3-deoxy-6-phospho-D-galactonate <=> Pyruvate + D-Glyceraldehyde 3-phosphate (R01064, EC 4.1.2.21). Catalysed by 2-dehydro-3-deoxyphosphogalactonate aldolase: NRG857_18395, NRG857_19125.
4) D-Glyceraldehyde 3-phosphate <=> 3-Phospho-D-glyceroyl phosphate. Reaction R01061 (NRG857_07010, NRG857_08910), as in step 6 of module M00001.
5) 3-Phospho-D-glyceroyl phosphate <=> 3-Phospho-D-glycerate. Reaction R01512 (pgk), as in step 7 of module M00001.

Dissimilatory nitrate reduction, nitrate => ammonia (module M00530, complete in this genome):
1) Nitrate <=> Nitrite. Nitrite + Acceptor + H2O <=> Nitrate + Reduced acceptor (R00798, EC 1.7.99.-). Catalysed by nitrate reductase / nitrite oxidoreductase, alpha subunit: NRG857_06270, NRG857_07285; nitrate reductase / nitrite oxidoreductase, beta subunit: NRG857_06275, NRG857_07280; nitrate reductase gamma subunit: NRG857_06285, NRG857_07270; nitrate reductase (cytochrome): NRG857_11195; nitrate reductase (cytochrome), electron transfer subunit: napB (NRG857_11180). Alternatively: Nitrate + Hydroquinone <=> Nitrite + Quinone + H2O (R09497, EC 1.7.5.1). Catalysed by nitrate reductase / nitrite oxidoreductase, alpha subunit: NRG857_06270, NRG857_07285; nitrate reductase / nitrite oxidoreductase, beta subunit: NRG857_06275, NRG857_07280; nitrate reductase gamma subunit: NRG857_06285, NRG857_07270. Alternatively: 2 Ferrocytochrome + Nitrate <=> 2 Ferricytochrome + Nitrite + H2O (R03071, EC 1.9.6.1). Catalysed by nitrate reductase (cytochrome): NRG857_11195.
2) Nitrite <=> Ammonia. Ammonia + 3 NAD+ + 2 H2O <=> Nitrite + 3 NADH + 3 H+ (R00787, EC 1.7.1.15). Catalysed by nitrite reductase (NADH) large subunit: NRG857_16685; nitrite reductase (NADH) small subunit: nirD (NRG857_16690). Alternatively: Ammonia + 2 H2O + 6 Ferricytochrome c <=> Nitrite + 6 Ferrocytochrome c + 6 H+ (R05712, EC 1.7.2.2). Catalysed by nitrite reductase (cytochrome c-552): nrfA (NRG857_20385).

Galacturonate degradation, bacteria, galacturonate => pyruvate + glyceraldehyde-3P (module M00631, complete in this genome):
1) D-Galacturonate <=> D-Tagaturonate (R01983, EC 5.3.1.12). Catalysed by glucuronate isomerase: NRG857_15390.
2) D-Tagaturonate <=> D-Altronate. D-Altronate + NAD+ <=> D-Tagaturonate + NADH + H+ (R02555, EC 1.1.1.58). Catalysed by tagaturonate reductase: NRG857_07510.
3) D-Altronate <=> 2-Dehydro-3-deoxy-D-gluconate. D-Altronate <=> 2-Dehydro-3-deoxy-D-gluconate + H2O (R01540, EC 4.2.1.7). Catalysed by altronate hydrolase: NRG857_15385.
4) 2-Dehydro-3-deoxy-D-gluconate <=> 2-Dehydro-3-deoxy-6-phospho-D-gluconate. Reaction R01541 (NRG857_17520), as in step 4 of module M00061.
5) 2-Dehydro-3-deoxy-6-phospho-D-gluconate <=> Pyruvate + D-Glyceraldehyde 3-phosphate. Reaction R05605 (NRG857_09270), as in step 5 of module M00061.

Arginine succinyltransferase pathway, arginine => glutamate (module M00879, complete in this genome):
1) L-Arginine <=> N2-Succinyl-L-arginine. Succinyl-CoA + L-Arginine <=> CoA + N2-Succinyl-L-arginine (R00832, EC 2.3.1.109). Catalysed by arginine N-succinyltransferase: NRG857_08755.
2) N2-Succinyl-L-arginine <=> N2-Succinyl-L-ornithine. N2-Succinyl-L-arginine + 2 H2O <=> N2-Succinyl-L-ornithine + CO2 + 2 Ammonia (R04189, EC 3.5.3.23). Catalysed by succinylarginine dihydrolase: NRG857_08740.
3) N2-Succinyl-L-ornithine <=> N-Succinyl-L-glutamate 5-semialdehyde. N2-Succinyl-L-ornithine + 2-Oxoglutarate <=> N-Succinyl-L-glutamate 5-semialdehyde + L-Glutamate (R04217, EC 2.6.1.81). Catalysed by succinylornithine aminotransferase: NRG857_08760.
4) N-Succinyl-L-glutamate 5-semialdehyde <=> N-Succinyl-L-glutamate. N-Succinyl-L-glutamate 5-semialdehyde + NAD+ + H2O <=> N-Succinyl-L-glutamate + NADH + H+ (R05049, EC 1.2.1.71). Catalysed by succinylglutamic semialdehyde dehydrogenase: astD (NRG857_08750).
5) N-Succinyl-L-glutamate <=> L-Glutamate. N-Succinyl-L-glutamate + H2O <=> L-Glutamate + Succinate (R00411, EC 3.5.1.96). Catalysed by succinylglutamate desuccinylase: NRG857_08735.

Molybdenum cofactor biosynthesis, GTP => molybdenum cofactor (module M00880, complete in this genome):
1) GTP <=> (8S)-3',8-Cyclo-7,8-dihydroguanosine 5'-triphosphate. GTP + S-Adenosyl-L-methionine + Reduced acceptor <=> (8S)-3',8-Cyclo-7,8-dihydroguanosine 5'-triphosphate + 5'-Deoxyadenosine + L-Methionine + Acceptor (R09394, EC 4.1.99.22). Catalysed by GTP 3',8-cyclase: moaA (NRG857_03480).
2) (8S)-3',8-Cyclo-7,8-dihydroguanosine 5'-triphosphate <=> Precursor Z. (8S)-3',8-Cyclo-7,8-dihydroguanosine 5'-triphosphate + H2O <=> Precursor Z + Diphosphate (R11372, EC 4.6.1.17). Catalysed by cyclic pyranopterin monophosphate synthase: moaC (NRG857_03490).
3) Precursor Z <=> Molybdopterin. Precursor Z + 2 Thiocarboxy-[sulfur-carrier protein] <=> Molybdopterin + 2 Sulfur-carrier protein (R09395, EC 2.8.1.12). Catalysed by molybdopterin synthase catalytic subunit: moaE (NRG857_03500).
4) Molybdopterin <=> Adenylated molybdopterin. ATP + Molybdopterin <=> Diphosphate + Adenylated molybdopterin (R09726, EC 2.7.7.75). Catalysed by molybdopterin adenylyltransferase: NRG857_03485; molybdopterin adenylyltransferase: mogA (NRG857_00050).
5) Adenylated molybdopterin <=> Molybdoenzyme molybdenum cofactor. Adenylated molybdopterin + Molybdate <=> Molybdoenzyme molybdenum cofactor + AMP + H2O (R09735, EC 2.10.1.1). Catalysed by molybdopterin molybdotransferase: NRG857_03710.

Pyrimidine degradation, uracil => 3-hydroxypropanoate (module M00939, complete in this genome):
1) Uracil <=> (Z)-3-Ureidoacrylate peracid. Uracil + Reduced FMN + Oxygen <=> (Z)-3-Ureidoacrylate peracid + FMN (R09936, EC 1.14.99.46). Catalysed by pyrimidine oxygenase: NRG857_04905; flavin reductase: NRG857_04880.
2) (Z)-3-Ureidoacrylate peracid <=> (Z)-3-Peroxyaminoacrylate. (Z)-3-Ureidoacrylate peracid + H2O <=> (Z)-3-Peroxyaminoacrylate + Carbamate (R09947, EC 3.5.1.110). Catalysed by ureidoacrylate peracid hydrolase: NRG857_04900.
3) (Z)-3-Peroxyaminoacrylate <=> Aminoacrylate (R09982). Catalysed by aminoacrylate peracid reductase: NRG857_04895.
4) Aminoacrylate <=> 3-Oxopropanoate. Aminoacrylate + H2O <=> 3-Oxopropanoate + Ammonia (R09983, EC 3.5.1.-). Catalysed by aminoacrylate hydrolase: NRG857_04890.
5) 3-Oxopropanoate <=> 3-Hydroxypropanoate. 3-Hydroxypropanoate + NADP+ <=> 3-Oxopropanoate + NADPH + H+ (R09289, EC 1.1.1.-). Catalysed by 3-hydroxypropanoate dehydrogenase: NRG857_04885; 3-hydroxy acid dehydrogenase / malonic semialdehyde reductase: NRG857_07625.

GABA (gamma-Aminobutyrate) shunt (module M00027, complete in this genome):
1) L-Glutamate <=> 4-Aminobutanoate. L-Glutamate <=> 4-Aminobutanoate + CO2 (R00261, EC 4.1.1.15). Catalysed by glutamate decarboxylase: NRG857_07375, NRG857_17475.
2) 4-Aminobutanoate <=> Succinate semialdehyde. 4-Aminobutanoate + 2-Oxoglutarate <=> Succinate semialdehyde + L-Glutamate (R01648, EC 2.6.1.19). Catalysed by 4-aminobutyrate aminotransferase / (S)-3-amino-2-methylpropionate transaminase / 5-aminovalerate transaminase: NRG857_13030.
3) Succinate semialdehyde <=> Succinate. Succinate semialdehyde + NAD+ + H2O <=> Succinate + NADH + H+ (R00713, EC 1.2.1.16, 1.2.1.24). Catalysed by succinate-semialdehyde dehydrogenase / glutarate-semialdehyde dehydrogenase: gabD; succinate-semialdehyde dehydrogenase: NRG857_07530. Alternatively: Succinate semialdehyde + NADP+ + H2O <=> Succinate + NADPH + H+ (R00714, EC 1.2.1.16, 1.2.1.79). Catalysed by succinate-semialdehyde dehydrogenase / glutarate-semialdehyde dehydrogenase: gabD; succinate-semialdehyde dehydrogenase: NRG857_07530.

Adenine ribonucleotide biosynthesis, IMP => ADP,ATP (module M00049, complete in this genome):
1) IMP <=> N6-(1,2-Dicarboxyethyl)-AMP. GTP + IMP + L-Aspartate <=> GDP + Orthophosphate + N6-(1,2-Dicarboxyethyl)-AMP (R01135, EC 6.3.4.4). Catalysed by adenylosuccinate synthase: NRG857_21230.
2) N6-(1,2-Dicarboxyethyl)-AMP <=> AMP. N6-(1,2-Dicarboxyethyl)-AMP <=> Fumarate + AMP (R01083, EC 4.3.2.2). Catalysed by adenylosuccinate lyase: NRG857_05460.
3) AMP <=> ADP. ATP + AMP <=> 2 ADP (R00127, EC 2.7.4.3). Catalysed by adenylate kinase: adk (NRG857_02245).
4) ADP <=> ATP. ATP + NDP <=> ADP + Nucleoside triphosphate (R00331, EC 2.7.4.6). Catalysed by nucleoside-diphosphate kinase: ndk.

Polyamine biosynthesis, arginine => agmatine => putrescine => spermidine (module M00133, complete in this genome):
1) L-Arginine <=> Agmatine. L-Arginine <=> Agmatine + CO2 (R00566, EC 4.1.1.19). Catalysed by arginine decarboxylase: NRG857_20650; arginine decarboxylase: NRG857_14440.
2) Agmatine <=> Putrescine. Agmatine + H2O <=> Putrescine + Urea (R01157, EC 3.5.3.11). Catalysed by agmatinase: NRG857_14430.
3) New starting compound: S-Adenosyl-L-methionine <=> S-Adenosylmethioninamine. S-Adenosyl-L-methionine + H+ <=> S-Adenosylmethioninamine + CO2 (R00178, EC 4.1.1.50). Catalysed by S-adenosylmethionine decarboxylase: NRG857_00625.
4) S-Adenosylmethioninamine + Putrescine <=> Spermidine. S-Adenosylmethioninamine + Putrescine <=> 5'-Methylthioadenosine + Spermidine (R01920, EC 2.5.1.16). Catalysed by spermidine synthase: NRG857_00630.

CMP-KDO biosynthesis, ribulose-5P => CMP-KDO (module M00063, complete in this genome):
1) D-Ribulose 5-phosphate <=> D-Arabinose 5-phosphate. D-Arabinose 5-phosphate <=> D-Ribulose 5-phosphate (R01530, EC 5.3.1.13). Catalysed by arabinose-5-phosphate isomerase: NRG857_13895, NRG857_14585, NRG857_15855.
2) D-Arabinose 5-phosphate <=> 3-Deoxy-D-manno-octulosonate 8-phosphate. 3-Deoxy-D-manno-octulosonate 8-phosphate + Orthophosphate <=> Phosphoenolpyruvate + D-Arabinose 5-phosphate + H2O (R03254, EC 2.5.1.55). Catalysed by 2-dehydro-3-deoxyphosphooctonate aldolase (KDO 8-P synthase): NRG857_06220.
3) 3-Deoxy-D-manno-octulosonate 8-phosphate <=> 3-Deoxy-D-manno-octulosonate. 3-Deoxy-D-manno-octulosonate 8-phosphate + H2O <=> 3-Deoxy-D-manno-octulosonate + Orthophosphate (R03350, EC 3.1.3.45). Catalysed by 3-deoxy-D-manno-octulosonate 8-phosphate phosphatase (KDO 8-P phosphatase): NRG857_15860.
4) 3-Deoxy-D-manno-octulosonate <=> CMP-3-deoxy-D-manno-octulosonate. CTP + 3-Deoxy-D-manno-octulosonate <=> Diphosphate + CMP-3-deoxy-D-manno-octulosonate (R03351, EC 2.7.7.38). Catalysed by 3-deoxy-manno-octulosonate cytidylyltransferase (CMP-KDO synthetase): NRG857_04185, NRG857_14600.

Assimilatory sulfate reduction, sulfate => H2S (module M00176, complete in this genome):
1) Sulfate <=> Adenylyl sulfate. ATP + Sulfate <=> Diphosphate + Adenylyl sulfate (R00529, EC 2.7.7.4). Catalysed by sulfate adenylyltransferase subunit 1: cysN (NRG857_13485); sulfate adenylyltransferase subunit 2: NRG857_13490.
2) Adenylyl sulfate <=> 3'-Phosphoadenylyl sulfate. ATP + Adenylyl sulfate <=> ADP + 3'-Phosphoadenylyl sulfate (R00509, EC 2.7.1.25). Catalysed by adenylylsulfate kinase: NRG857_13480.
3) 3'-Phosphoadenylyl sulfate <=> Sulfite. Thioredoxin + 3'-Phosphoadenylyl sulfate <=> Thioredoxin disulfide + Sulfite + Adenosine 3',5'-bisphosphate (R02021, EC 1.8.4.8). Catalysed by phosphoadenosine phosphosulfate reductase: NRG857_13505.
